# Metabolic pathways - Pandoraea commovens (part 5 of 8)
KEGG pathway pcom01100
Organism: Pandoraea commovens (Prokaryotes > Bacteria > Betaproteobacteria > Pandoraea)
Genes are placed on KEGG's reference pathway by orthology. The organism may not use every step.

CDP-Abe biosynthesis, Glc-1P => CDP-Abe (module M01030, partly present):
Step 3: CDP-4-dehydro-6-deoxy-D-glucose <=> CDP-4-dehydro-3,6-dideoxy-D-glucose. CDP-4-dehydro-3,6-dideoxy-D-glucose + NAD+ + H2O <=> CDP-4-dehydro-6-deoxy-D-glucose + NADH + H+ (R03391, EC 1.17.1.1). Catalysed by CDP-4-dehydro-6-deoxyglucose reductase, E3: NTU39_17930, NTU39_20930. Alternatively: CDP-4-dehydro-3,6-dideoxy-D-glucose + NADP+ + H2O <=> CDP-4-dehydro-6-deoxy-D-glucose + NADPH + H+ (R03392, EC 1.17.1.1). Catalysed by CDP-4-dehydro-6-deoxyglucose reductase, E3: NTU39_17930, NTU39_20930.
Step 4: CDP-4-dehydro-3,6-dideoxy-D-glucose <=> CDP-abequose. Reaction R08711. No gene is listed for this step.

GABA (gamma-Aminobutyrate) shunt (module M00027, partly present):
Step 1: L-Glutamate <=> 4-Aminobutanoate. Reaction R00261. No gene is listed for this step.
Step 2: 4-Aminobutanoate <=> Succinate semialdehyde. 4-Aminobutanoate + 2-Oxoglutarate <=> Succinate semialdehyde + L-Glutamate (R01648, EC 2.6.1.19). Catalysed by 4-aminobutyrate aminotransferase: gabT (NTU39_08335).
Step 3: Succinate semialdehyde <=> Succinate. Succinate semialdehyde + NAD+ + H2O <=> Succinate + NADH + H+ (R00713, EC 1.2.1.16). Catalysed by succinate-semialdehyde dehydrogenase / glutarate-semialdehyde dehydrogenase: NTU39_06625, NTU39_07945, NTU39_13990, NTU39_19225, NTU39_19990. Alternatively: Succinate semialdehyde + NADP+ + H2O <=> Succinate + NADPH + H+ (R00714, EC 1.2.1.16, 1.2.1.79). Catalysed by succinate-semialdehyde dehydrogenase / glutarate-semialdehyde dehydrogenase: NTU39_06625, NTU39_07945, NTU39_13990, NTU39_19225, NTU39_19990.

Polyamine biosynthesis, arginine => agmatine => putrescine => spermidine (module M00133, partly present):
Step 1: L-Arginine <=> Agmatine. L-Arginine <=> Agmatine + CO2 (R00566, EC 4.1.1.19). Catalysed by arginine decarboxylase: NTU39_07490.
Step 2: Agmatine <=> Putrescine. Agmatine + H2O <=> Putrescine + Urea (R01157, EC 3.5.3.11). Catalysed by agmatinase: NTU39_03925.
Step 3: New starting compound: S-Adenosyl-L-methionine <=> S-Adenosylmethioninamine. Reaction R00178. No gene is listed for this step.
Step 4: S-Adenosylmethioninamine + Putrescine <=> Spermidine. S-Adenosylmethioninamine + Putrescine <=> 5'-Methylthioadenosine + Spermidine (R01920, EC 2.5.1.16). Catalysed by spermidine synthase: NTU39_13075, NTU39_23560.

C1-unit interconversion, prokaryotes (module M00140, partly present):
Step 1: Tetrahydrofolate <=> 5,10-Methylenetetrahydrofolate. Reaction R00945 (NTU39_18860), as in step 6 of module M00532.
Step 2: 5,10-Methylenetetrahydrofolate <=> 5,10-Methenyltetrahydrofolate. 5,10-Methylenetetrahydrofolate + NADP+ <=> 5,10-Methenyltetrahydrofolate + NADPH (R01220, EC 1.5.1.5). Catalysed by methylenetetrahydrofolate dehydrogenase (NADP+) / methenyltetrahydrofolate cyclohydrolase: folD (NTU39_11080).
Step 3: 5,10-Methenyltetrahydrofolate <=> 10-Formyltetrahydrofolate. 5,10-Methenyltetrahydrofolate + H2O <=> 10-Formyltetrahydrofolate + H+ (R01655, EC 3.5.4.9). Catalysed by methylenetetrahydrofolate dehydrogenase (NADP+) / methenyltetrahydrofolate cyclohydrolase: folD.
Step 4: 10-Formyltetrahydrofolate <=> Tetrahydrofolate. Reaction R00943. No gene is listed for this step.

Assimilatory sulfate reduction, sulfate => H2S (module M00176, partly present):
Step 1: Sulfate <=> Adenylyl sulfate. ATP + Sulfate <=> Diphosphate + Adenylyl sulfate (R00529, EC 2.7.7.4). Catalysed by sulfate adenylyltransferase subunit 1: NTU39_07075; sulfate adenylyltransferase subunit 2: cysD (NTU39_07070).
Step 2: Adenylyl sulfate <=> 3'-Phosphoadenylyl sulfate. Reaction R00509. No gene is listed for this step.
Step 3: 3'-Phosphoadenylyl sulfate <=> Sulfite. Thioredoxin + 3'-Phosphoadenylyl sulfate <=> Thioredoxin disulfide + Sulfite + Adenosine 3',5'-bisphosphate (R02021, EC 1.8.4.8). Catalysed by phosphoadenosine phosphosulfate reductase: NTU39_07065.
Step 4: Sulfite <=> Hydrogen sulfide. Hydrogen sulfide + 3 NADP+ + 3 H2O <=> Sulfite + 3 NADPH + 3 H+ (R00858, EC 1.8.1.2). Catalysed by sulfite reductase (NADPH) flavoprotein alpha-component: NTU39_15280, NTU39_16035; sulfite reductase (NADPH) hemoprotein beta-component: NTU39_16040, NTU39_16140.

Isoleucine biosynthesis, pyruvate => 2-oxobutanoate (module M00535, partly present):
Step 1: Pyruvate <=> (R)-2-Methylmalate. Reaction R07399. No gene is listed for this step.
Step 2: (R)-2-Methylmalate <=> 2-Methylmaleate. (R)-2-Methylmalate <=> 2-Methylmaleate + H2O (R03896, EC 4.2.1.35). Catalysed by 3-isopropylmalate/(R)-2-methylmalate dehydratase large subunit: NTU39_09750, leuC, NTU39_17720, NTU39_18650; 3-isopropylmalate/(R)-2-methylmalate dehydratase small subunit: leuD, NTU39_17715.
Step 3: 2-Methylmaleate <=> D-erythro-3-Methylmalate. 2-Methylmaleate + H2O <=> D-erythro-3-Methylmalate (R03898, EC 4.2.1.35). Catalysed by 3-isopropylmalate/(R)-2-methylmalate dehydratase large subunit: NTU39_09750, leuC, NTU39_17720, NTU39_18650; 3-isopropylmalate/(R)-2-methylmalate dehydratase small subunit: leuD, NTU39_17715.
Step 4: D-erythro-3-Methylmalate <=> 2-Oxobutanoate. 2-Oxobutanoate + CO2 + NADH + H+ <=> D-erythro-3-Methylmalate + NAD+ (R00994, EC 1.1.1.85). Catalysed by 3-isopropylmalate dehydrogenase: leuB.

Thiamine salvage pathway, HMP/HET => TMP (module M00899, partly present):
Step 1: 5-(2-Hydroxyethyl)-4-methylthiazole <=> 4-Methyl-5-(2-phosphooxyethyl)thiazole. Reaction R04448. No gene is listed for this step.
Step 2: New starting compound: 4-Amino-5-hydroxymethyl-2-methylpyrimidine <=> 4-Amino-2-methyl-5-(phosphooxymethyl)pyrimidine. ATP + 4-Amino-5-hydroxymethyl-2-methylpyrimidine <=> ADP + 4-Amino-2-methyl-5-(phosphooxymethyl)pyrimidine (R03471, EC 2.7.1.49). Catalysed by hydroxymethylpyrimidine/phosphomethylpyrimidine kinase: thiD, NTU39_23060.
Step 3: 4-Amino-2-methyl-5-(phosphooxymethyl)pyrimidine <=> 4-Amino-5-hydroxymethyl-2-methylpyrimidine diphosphate. Reaction R04509 (thiD, NTU39_23060), as in step 7 of module M00895.
Step 4: 4-Amino-5-hydroxymethyl-2-methylpyrimidine diphosphate + 4-Methyl-5-(2-phosphooxyethyl)thiazole <=> Thiamin monophosphate. 4-Amino-5-hydroxymethyl-2-methylpyrimidine diphosphate + 4-Methyl-5-(2-phosphooxyethyl)thiazole <=> Diphosphate + Thiamin monophosphate (R03223, EC 2.5.1.3). Catalysed by thiamine-phosphate pyrophosphorylase: NTU39_24800.

Dimethylsulfoniopropionate (DMSP) degradation, demethylation pathway, DMSP => methanethiol (module M00990, partly present):
Step 1: S,S-Dimethyl-beta-propiothetin <=> 3-(Methylthio)propanoate. Reaction R10333. No gene is listed for this step.
Step 2: 3-(Methylthio)propanoate <=> 3-(Methylthio)propanoyl-CoA. ATP + 3-(Methylthio)propanoate + CoA <=> AMP + Diphosphate + 3-(Methylthio)propanoyl-CoA (R10820, EC 6.2.1.44). Catalysed by 3-(methylthio)propionyl---CoA ligase: NTU39_15380.
Step 3: 3-(Methylthio)propanoyl-CoA <=> 3-(Methylthio)acryloyl-CoA. 3-(Methylthio)propanoyl-CoA + Acceptor <=> 3-(Methylthio)acryloyl-CoA + Reduced acceptor (R11130, EC 1.3.99.41). Catalysed by 3-(methylsulfanyl)propanoyl-CoA dehydrogenase: NTU39_04745, NTU39_07335.
Step 4: 3-(Methylthio)acryloyl-CoA <=> Methanethiol + Acetaldehyde. 3-(Methylthio)acryloyl-CoA + 2 H2O <=> Acetaldehyde + Methanethiol + CoA + CO2 (R10936, EC 4.2.1.155). Catalysed by (methylthio)acryloyl-CoA hydratase: NTU39_14705.

C10-C20 isoprenoid biosynthesis, bacteria (module M00364, partly present):
Step 1: Dimethylallyl diphosphate + Isopentenyl diphosphate <=> Geranyl diphosphate. Dimethylallyl diphosphate + Isopentenyl diphosphate <=> Diphosphate + Geranyl diphosphate (R01658, EC 2.5.1.1). Catalysed by farnesyl diphosphate synthase: NTU39_17560.
Step 2: Geranyl diphosphate + Isopentenyl diphosphate <=> trans,trans-Farnesyl diphosphate. Geranyl diphosphate + Isopentenyl diphosphate <=> Diphosphate + trans,trans-Farnesyl diphosphate (R02003, EC 2.5.1.10). Catalysed by farnesyl diphosphate synthase: NTU39_17560.
Step 3: trans,trans-Farnesyl diphosphate + Isopentenyl diphosphate <=> Geranylgeranyl diphosphate. Reaction R02061. No gene is listed for this step.

Methionine degradation (module M00035, partly present):
Step 1: L-Methionine <=> S-Adenosyl-L-methionine. Orthophosphate + Diphosphate + S-Adenosyl-L-methionine <=> ATP + L-Methionine + H2O (R00177, EC 2.5.1.6). Catalysed by S-adenosylmethionine synthetase: metK (NTU39_01460).
Step 2: S-Adenosyl-L-methionine <=> S-Adenosyl-L-homocysteine. Reaction R04858. No gene is listed for this step.
Step 3: S-Adenosyl-L-homocysteine <=> L-Homocysteine. S-Adenosyl-L-homocysteine + H2O <=> Adenosine + L-Homocysteine (R00192, EC 3.13.2.1). Catalysed by adenosylhomocysteinase: ahcY (NTU39_01725).
Step 4: L-Serine + L-Homocysteine <=> L-Cystathionine. Reaction R01290. No gene is listed for this step.

GABA biosynthesis, eukaryotes, putrescine => GABA (module M00135, partly present):
Step 1: Putrescine <=> N-Acetylputrescine. Reaction R01156. No gene is listed for this step.
Step 2: N-Acetylputrescine <=> N4-Acetylaminobutanal. N-Acetylputrescine + H2O + Oxygen <=> N4-Acetylaminobutanal + Ammonia + Hydrogen peroxide (R04025, EC 1.4.3.4). Catalysed by monoamine oxidase: NTU39_07685.
Step 3: N4-Acetylaminobutanal <=> 4-Acetamidobutanoate. N4-Acetylaminobutanal + NAD+ + H2O <=> 4-Acetamidobutanoate + NADH + H+ (R05050, EC 1.2.1.3). Catalysed by aldehyde dehydrogenase (NAD+): NTU39_05995, NTU39_07560, NTU39_12445, NTU39_18820.
Step 4: 4-Acetamidobutanoate <=> 4-Aminobutanoate. Reaction R01987. No gene is listed for this step.

Galactose degradation, Leloir pathway, galactose => alpha-D-glucose-1P (module M00632, partly present):
Step 1: D-Galactose <=> alpha-D-Galactose (R10619, EC 5.1.3.3). Catalysed by aldose 1-epimerase: NTU39_23730.
Step 2: alpha-D-Galactose <=> alpha-D-Galactose 1-phosphate. Reaction R01092. No gene is listed for this step.
Step 3: alpha-D-Galactose 1-phosphate + UDP-glucose <=> UDP-alpha-D-galactose + D-Glucose 1-phosphate. Reaction R00955. No gene is listed for this step.
Step 4: UDP-alpha-D-galactose <=> UDP-glucose. UDP-glucose <=> UDP-alpha-D-galactose (R00291, EC 5.1.3.2). Catalysed by UDP-glucose 4-epimerase: galE (NTU39_12540).

Toluene degradation, toluene => benzoate (module M00538, partly present):
Step 1: Toluene <=> Benzyl alcohol. Benzyl alcohol + 2 Oxidized ferredoxin + H2O <=> Toluene + Oxygen + 2 Reduced ferredoxin + 2 H+ (R02550, EC 1.14.13.-). Catalysed by toluene monooxygenase system protein A: NTU39_08980, NTU39_10785; toluene monooxygenase system protein B: NTU39_08985, NTU39_10790; toluene monooxygenase system protein D: NTU39_08995; toluene monooxygenase system protein E: NTU39_09000, NTU39_10795.
Step 2: Benzyl alcohol <=> Benzaldehyde. Reaction R01763. No gene is listed for this step.
Step 3: Benzaldehyde <=> Benzoate. Benzaldehyde + NAD+ + H2O <=> Benzoate + NADH + H+ (R01419, EC 1.2.1.28). Catalysed by benzaldehyde dehydrogenase (NAD): NTU39_01570.

Ectoine degradation, ectoine => aspartate (module M00919, partly present):
Step 1: Ectoine <=> N(alpha)-Acetyl-L-2,4-diaminobutyrate. Reaction R09800. No gene is listed for this step.
Step 2: N(alpha)-Acetyl-L-2,4-diaminobutyrate <=> L-2,4-Diaminobutanoate. N(alpha)-Acetyl-L-2,4-diaminobutyrate + H2O <=> L-2,4-Diaminobutanoate + Acetate (R09801, EC 3.5.1.125). Catalysed by N2-acetyl-L-2,4-diaminobutanoate deacetylase: doeB (NTU39_19965).
Step 3: L-2,4-Diaminobutanoate <=> L-Aspartate 4-semialdehyde. L-Glutamate + L-Aspartate 4-semialdehyde <=> 2-Oxoglutarate + L-2,4-Diaminobutanoate (R06977, EC 2.6.1.76). Catalysed by L-2,4-diaminobutyrate transaminase: NTU39_19980.
Step 4: L-Aspartate 4-semialdehyde <=> L-Aspartate. Reaction R09805. No gene is listed for this step.

GDP-DDmanHep biosynthesis, sedoheptulose-7P => GDP-DDmanHep (module M01028, partly present):
Step 1: Sedoheptulose 7-phosphate <=> D-glycero-alpha-D-manno-Heptose 7-phosphate (R09769, EC 5.3.1.28). Catalysed by D-sedoheptulose 7-phosphate isomerase: NTU39_25810.
Step 2: D-glycero-alpha-D-manno-Heptose 7-phosphate <=> D-glycero-alpha-D-manno-Heptose 1,7-bisphosphate. Reaction R09770. No gene is listed for this step.
Step 3: D-glycero-alpha-D-manno-Heptose 1,7-bisphosphate <=> D-glycero-alpha-D-manno-Heptose 1-phosphate. D-glycero-alpha-D-manno-Heptose 1,7-bisphosphate + H2O <=> D-glycero-alpha-D-manno-Heptose 1-phosphate + Orthophosphate (R09771, EC 3.1.3.83). Catalysed by D-glycero-D-manno-heptose 1,7-bisphosphate phosphatase: gmhB.
Step 4: D-glycero-alpha-D-manno-Heptose 1-phosphate <=> GDP-D-glycero-alpha-D-manno-heptose. Reaction R09772. No gene is listed for this step.

Further reactions:
* (25R)-3alpha,7alpha,12alpha-Trihydroxy-5beta-cholestan-26-oyl-CoA <=> (25S)-3alpha,7alpha,12alpha-Trihydroxy-5beta-cholestan-26-oyl-CoA (R08734, EC 5.1.99.4). Catalysed by alpha-methylacyl-CoA racemase: NTU39_09760.
* (25R)-3alpha,7alpha-Dihydroxy-5beta-cholestanoyl-CoA <=> (25S)-3alpha,7alpha-Dihydroxy-5beta-cholestanoyl-CoA (R08739, EC 5.1.99.4). Catalysed by alpha-methylacyl-CoA racemase: NTU39_09760.
* 3-Oxopropanoate <=> 3-Hydroxypropanoate. 3-Hydroxypropanoate + NADP+ <=> 3-Oxopropanoate + NADPH + H+ (R09289, EC 1.1.1.-). Catalysed by 3-hydroxypropanoate dehydrogenase: NTU39_09955.
* 3-Hydroxypropionyl-CoA <=> Propenoyl-CoA. 3-Hydroxypropionyl-CoA <=> Propenoyl-CoA + H2O (R03045, EC 4.2.1.17). Catalysed by enoyl-CoA hydratase: NTU39_24030.
* 3-Oxo-OPC8-CoA <=> OPC6-CoA. OPC6-CoA + Acetyl-CoA <=> CoA + 3-Oxo-OPC8-CoA (R07891, EC 2.3.1.16). Catalysed by acetyl-CoA acyltransferase: NTU39_04755, NTU39_13775.
* 3-Oxo-OPC6-CoA <=> OPC4-CoA. OPC4-CoA + Acetyl-CoA <=> CoA + 3-Oxo-OPC6-CoA (R07895, EC 2.3.1.16). Catalysed by acetyl-CoA acyltransferase: NTU39_04755, NTU39_13775.
* 3-Oxo-OPC4-CoA <=> (+)-7-Isojasmonic acid CoA. (+)-7-Isojasmonic acid CoA + Acetyl-CoA <=> CoA + 3-Oxo-OPC4-CoA (R07899, EC 2.3.1.16). Catalysed by acetyl-CoA acyltransferase: NTU39_04755, NTU39_13775.
* Acetoacetyl-CoA <=> (R)-3-Hydroxybutanoyl-CoA. (R)-3-Hydroxybutanoyl-CoA + NADP+ <=> Acetoacetyl-CoA + NADPH + H+ (R01977, EC 1.1.1.36). Catalysed by acetoacetyl-CoA reductase: phbB (NTU39_14980), NTU39_15825.
* 2-Oxoglutarate <=> L-Glutamate. L-Glutamate + NADP+ + H2O <=> 2-Oxoglutarate + Ammonia + NADPH + H+ (R00248, EC 1.4.1.13, 1.4.1.3, 1.4.1.4). Catalysed by glutamate dehydrogenase (NAD(P)+): NTU39_04780; glutamate dehydrogenase (NADP+): gdhA (NTU39_00565); glutamate synthase (NADPH) large chain: NTU39_24855; glutamate synthase (NADPH) small chain: NTU39_24850.
* D-Erythrose 4-phosphate + Glycerone phosphate <=> Sedoheptulose 1,7-bisphosphate. Sedoheptulose 1,7-bisphosphate <=> Glycerone phosphate + D-Erythrose 4-phosphate (R01829, EC 4.1.2.13). Catalysed by fructose-bisphosphate aldolase, class II: fba.
* 5'-Methylthioadenosine <=> 5-Methylthio-D-ribose. 5'-Methylthioadenosine + H2O <=> Adenine + 5-Methylthio-D-ribose (R01401, EC 3.2.2.9). Catalysed by adenosylhomocysteine nucleosidase: NTU39_04945.
* 5'-Methylthioadenosine <=> S-Methyl-5-thio-D-ribose 1-phosphate. 5'-Methylthioadenosine + Orthophosphate <=> Adenine + S-Methyl-5-thio-D-ribose 1-phosphate (R01402, EC 2.4.2.28). Catalysed by purine-nucleoside/S-methyl-5'-thioadenosine phosphorylase / adenosine deaminase: pgeF.
* 4-Methylthio-2-oxobutanoic acid <=> L-Methionine. 4-Methylthio-2-oxobutanoic acid + L-Glutamate <=> L-Methionine + 2-Oxoglutarate (R07396, EC 2.6.1.57). Catalysed by aromatic-amino-acid transaminase: NTU39_04070, NTU39_09980, NTU39_25200.
* Uroporphyrinogen III <=> Precorrin 2. 2 S-Adenosyl-L-methionine + Uroporphyrinogen III <=> 2 S-Adenosyl-L-homocysteine + Precorrin 2 (R03194, EC 2.1.1.107). Catalysed by uroporphyrin-III C-methyltransferase: cobA (NTU39_07080), cobA (NTU39_20275); uroporphyrinogen III methyltransferase / synthase: NTU39_07525.
* Sirohydrochlorin <=> Cobalt-sirohydrochlorin. Sirohydrochlorin + Cobalt ion <=> Cobalt-sirohydrochlorin + 2 H+ (R05807, EC 4.99.1.3). Catalysed by sirohydrochlorin cobaltochelatase: NTU39_07105.
* Geranylgeranyl diphosphate <=> Prephytoene diphosphate. 2 Geranylgeranyl diphosphate <=> Diphosphate + Prephytoene diphosphate (R02065, EC 2.5.1.32). Catalysed by 15-cis-phytoene synthase: hpnD (NTU39_15705).
* Prephytoene diphosphate <=> 15-cis-Phytoene. Prephytoene diphosphate <=> Diphosphate + 15-cis-Phytoene (R04218, EC 2.5.1.32). Catalysed by 15-cis-phytoene synthase: hpnD.
* trans-Anhydromevalonate 5-phosphate <=> Isopentenyl phosphate. trans-Anhydromevalonate 5-phosphate <=> Isopentenyl phosphate + CO2 (R12895, EC 4.1.1.126). Catalysed by flavin prenyltransferase: NTU39_24310.
* Phosphoenolpyruvate <=> Pyruvate. ATP + Pyruvate <=> ADP + Phosphoenolpyruvate (R00200, EC 2.7.1.40). Catalysed by pyruvate kinase: pyk (NTU39_19805).
* 5-Methylphenazine-1-carboxylate <=> Pyocyanine. 5-Methylphenazine-1-carboxylate + NADH + Oxygen <=> Pyocyanine + NAD+ + CO2 + H2O (R11346, EC 1.14.13.218). Catalysed by 5-methylphenazine-1-carboxylate 1-monooxygenase: NTU39_06225.
* 5-Oxopentanoate <=> Glutarate. 5-Oxopentanoate + NAD+ + H2O <=> Glutarate + NADH + H+ (R02401, EC 1.2.1.20). Catalysed by succinate-semialdehyde dehydrogenase / glutarate-semialdehyde dehydrogenase: NTU39_06625, NTU39_07945, NTU39_13990, NTU39_19225, NTU39_19990.
* Glutaryl-CoA <=> Crotonoyl-CoA. Glutaryl-CoA + Electron-transferring flavoprotein <=> Crotonoyl-CoA + Reduced electron-transferring flavoprotein + CO2 (R02488, EC 1.3.8.6). Catalysed by glutaryl-CoA dehydrogenase: NTU39_19620.
* L-Lysine <=> D-Lysine (R00460, EC 5.1.1.10). Catalysed by amino-acid racemase: NTU39_07920.
* Delta1-Piperideine-2-carboxylate <=> L-Pipecolate. L-Pipecolate + NADP+ <=> Delta1-Piperideine-2-carboxylate + NADPH + H+ (R02203, EC 1.5.1.1). Catalysed by 1-piperideine-2-carboxylate/1-pyrroline-2-carboxylate reductase [NAD(P)H]: NTU39_26725.
* Hydrogenobyrinate a,c diamide <=> Cob(II)yrinate a,c diamide. Hydrogenobyrinate a,c diamide + Cobalt ion + ATP + H2O <=> Cob(II)yrinate a,c diamide + Orthophosphate + ADP + H+ (R05227, EC 6.6.1.2). Catalysed by cobaltochelatase CobS: NTU39_04235; cobaltochelatase CobT: NTU39_04240.
* D-Glycerate <=> 2-Phospho-D-glycerate. D-Glycerate + ATP <=> 2-Phospho-D-glycerate + ADP (R08572, EC 2.7.1.165). Catalysed by glycerate 2-kinase: NTU39_17300.
* Uridine <=> alpha-D-Ribose 1-phosphate. Uridine + Orthophosphate <=> Uracil + alpha-D-Ribose 1-phosphate (R01876, EC 2.4.2.2). Catalysed by purine/pyrimidine-nucleoside phosphorylase: NTU39_21240.
* Demethylmenaquinol <=> Menaquinol. Demethylmenaquinol + S-Adenosyl-L-methionine <=> Menaquinol + S-Adenosyl-L-homocysteine (R09736, EC 2.1.1.163). Catalysed by demethylmenaquinone methyltransferase / 2-methoxy-6-polyprenyl-1,4-benzoquinol methylase: ubiE.
* UDP-glucose <=> UDP-glucuronate. UDP-glucose + H2O + 2 NAD+ <=> UDP-glucuronate + 2 NADH + 2 H+ (R00286, EC 1.1.1.22). Catalysed by UDPglucose 6-dehydrogenase: NTU39_07275, NTU39_25725.
* p-Tolualdehyde <=> Toluate. p-Tolualdehyde + NADP+ + H2O <=> Toluate + NADPH + H+ (R05289, EC 1.2.1.28). Catalysed by benzaldehyde dehydrogenase (NAD): NTU39_01570.
* 2-Methylbenzaldehyde <=> o-Toluate. 2-Methylbenzaldehyde + NADP+ + H2O <=> o-Toluate + NADPH + H+ (R05663, EC 1.2.1.28). Catalysed by benzaldehyde dehydrogenase (NAD): NTU39_01570.
* 3-Methylbenzaldehyde <=> m-Methylbenzoate. 3-Methylbenzaldehyde + NADP+ + H2O <=> m-Methylbenzoate + NADPH + H+ (R05664, EC 1.2.1.28). Catalysed by benzaldehyde dehydrogenase (NAD): NTU39_01570.
* 3,4-Dihydroxy-L-phenylalanine <=> 4,5-seco-Dopa. 3,4-Dihydroxy-L-phenylalanine + Oxygen <=> 4,5-seco-Dopa (R08836, EC 1.13.11.-). Catalysed by 4,5-DOPA dioxygenase extradiol: NTU39_22500.
* Pyruvate <=> L-Alanine. L-Alanine + 2-Oxoglutarate <=> Pyruvate + L-Glutamate (R00258, EC 2.6.1.2). Catalysed by alanine-synthesizing transaminase: NTU39_11895.
* N-Acetyl-L-citrulline <=> L-Citrulline. N-Acetyl-L-citrulline + H2O <=> Acetate + L-Citrulline (R09107, EC 3.5.1.16). Catalysed by acetylornithine deacetylase: argE.
* Indoleglycerol phosphate <=> Indole. Indoleglycerol phosphate <=> Indole + D-Glyceraldehyde 3-phosphate (R02340, EC 4.2.1.20). Catalysed by tryptophan synthase alpha chain: trpA; tryptophan synthase beta chain: trpB.
* Acetyl phosphate <=> Acetyl-CoA. Acetyl-CoA + Orthophosphate <=> CoA + Acetyl phosphate (R00230, EC 2.3.1.8). Catalysed by phosphate acetyltransferase: pta (NTU39_04250).
* Acetate <=> Acetyl-CoA. ATP + Acetate + CoA <=> AMP + Diphosphate + Acetyl-CoA (R00235, EC 6.2.1.1). Catalysed by acetyl-CoA synthetase: acs (NTU39_05260), NTU39_08665, NTU39_16100, NTU39_16780.
* 5,10-Methylenetetrahydrofolate <=> 5-Methyltetrahydrofolate. 5-Methyltetrahydrofolate + NAD+ <=> 5,10-Methylenetetrahydrofolate + NADH + H+ (R07168, EC 1.5.1.54). Catalysed by methylenetetrahydrofolate reductase (NADH): metF (NTU39_01740).
* L-4-Hydroxyphenylglycine + L-Arginine + L-Serine <=> Nocardicin G. 5 ATP + 3 L-4-Hydroxyphenylglycine + L-Arginine + L-Serine + H2O <=> 5 AMP + 5 Diphosphate + Nocardicin G + L-4-Hydroxyphenylglycyl-L-arginine (R10880). Catalysed by MbtH protein: NTU39_17015.
* 2-Dehydro-3-deoxy-D-gluconate <=> 2-Dehydro-3-deoxy-6-phospho-D-gluconate. ATP + 2-Dehydro-3-deoxy-D-gluconate <=> ADP + 2-Dehydro-3-deoxy-6-phospho-D-gluconate (R01541, EC 2.7.1.45). Catalysed by 2-dehydro-3-deoxygluconokinase: NTU39_15810.
* O-Phospho-L-serine <=> N-[(2S)-2-Amino-2-carboxyethyl]-L-glutamate. O-Phospho-L-serine + L-Glutamate <=> N-[(2S)-2-Amino-2-carboxyethyl]-L-glutamate + Orthophosphate (R11705, EC 2.5.1.140). Catalysed by N-(2-amino-2-carboxyethyl)-L-glutamate synthase: sbnA (NTU39_03010).
* Phosphoenolpyruvate <=> 3-Phosphonopyruvate (R00661, EC 5.4.2.9). Catalysed by phosphoenolpyruvate phosphomutase: aepX (NTU39_08430).
* 3-Phosphonopyruvate <=> Phosphonoacetaldehyde. 3-Phosphonopyruvate <=> Phosphonoacetaldehyde + CO2 (R04053, EC 4.1.1.82). Catalysed by phosphonopyruvate decarboxylase: aepY (NTU39_08425).
* Thiamin monophosphate <=> Thiamine. Thiamin monophosphate + H2O <=> Thiamine + Orthophosphate (R02135, EC 3.1.3.100). Catalysed by ribosome biogenesis GTPase / thiamine phosphate phosphatase: rsgA (NTU39_09660).
* 2-trans,6-trans-Farnesal <=> Farnesoic acid. 2-trans,6-trans-Farnesal + NAD+ + H2O <=> Farnesoic acid + NADH + H+ (R08146, EC 1.2.1.3). Catalysed by aldehyde dehydrogenase (NAD+): NTU39_05995, NTU39_07560, NTU39_12445, NTU39_18820.
* 3-Ureidopropionate <=> beta-Alanine. 3-Ureidopropionate + H2O <=> beta-Alanine + CO2 + Ammonia (R00905, EC 3.5.1.6). Catalysed by beta-ureidopropionase / N-carbamoyl-L-amino-acid hydrolase: NTU39_01085, NTU39_03650, NTU39_09490.
* (R)-3-Ureidoisobutyrate <=> (R)-3-Amino-2-methylpropanoate. (R)-3-Ureidoisobutyrate + H2O <=> (R)-3-Amino-2-methylpropanoate + CO2 + Ammonia (R04666, EC 3.5.1.6). Catalysed by beta-ureidopropionase / N-carbamoyl-L-amino-acid hydrolase: NTU39_01085, NTU39_03650, NTU39_09490.
* E-Phenylitaconyl-CoA <=> (2S)-[(R)-Hydroxy(phenyl)methyl]succinyl-CoA. E-Phenylitaconyl-CoA + H2O <=> (2S)-[(R)-Hydroxy(phenyl)methyl]succinyl-CoA (R05599, EC 4.2.1.180). Catalysed by (E)-benzylidenesuccinyl-CoA hydratase: NTU39_13845.
* Naphthalene <=> cis-1,2-Dihydronaphthalene-1,2-diol. Naphthalene + Oxygen + NADH + H+ <=> cis-1,2-Dihydronaphthalene-1,2-diol + NAD+ (R02968, EC 1.14.12.12). Catalysed by naphthalene 1,2-dioxygenase ferredoxin reductase component: NTU39_21100.
* UDP-L-Ara4FN <=> Undecaprenyl phosphate alpha-L-Ara4FN. UDP-L-Ara4FN + di-trans,poly-cis-Undecaprenyl phosphate <=> Undecaprenyl phosphate alpha-L-Ara4FN + UDP (R07661, EC 2.4.2.53). Catalysed by undecaprenyl-phosphate 4-deoxy-4-formamido-L-arabinose transferase: NTU39_11870.
* 2,5-Dihydroxypyridine <=> N-Formylmaleamic acid. 2,5-Dihydroxypyridine + Oxygen <=> N-Formylmaleamic acid (R09125, EC 1.13.11.9). Catalysed by 2,5-dihydroxypyridine 5,6-dioxygenase: NTU39_19585.
* Maleic acid <=> Fumarate (R01087, EC 5.2.1.1). Catalysed by maleate isomerase: NTU39_16880.
* L-Threonine <=> 2-Oxobutanoate. L-Threonine <=> 2-Oxobutanoate + Ammonia (R00996, EC 4.3.1.19). Catalysed by threonine dehydratase: ilvA (NTU39_04640), NTU39_15765.
* S-Adenosyl-L-homocysteine <=> S-Ribosyl-L-homocysteine. S-Adenosyl-L-homocysteine + H2O <=> S-Ribosyl-L-homocysteine + Adenine (R00194, EC 3.2.2.9). Catalysed by adenosylhomocysteine nucleosidase: NTU39_04945.
* 7,8-Dihydroneopterin 3'-triphosphate <=> 6-Pyruvoyltetrahydropterin. 7,8-Dihydroneopterin 3'-triphosphate <=> 6-Pyruvoyltetrahydropterin + Triphosphate (R04286, EC 4.2.3.12). Catalysed by 6-pyruvoyltetrahydropterin/6-carboxytetrahydropterin synthase: queD, NTU39_02230.
* L-Serine <=> O-Acetyl-L-serine. L-Serine + Acetyl-CoA <=> O-Acetyl-L-serine + CoA (R00586, EC 2.3.1.30). Catalysed by serine O-acetyltransferase: cysE (NTU39_10720), NTU39_14170.
* Ammonia <=> L-Glutamine. ATP + L-Glutamate + Ammonia <=> ADP + Orthophosphate + L-Glutamine (R00253, EC 6.3.1.2). Catalysed by glutamine synthetase: glnA (NTU39_11400).
* (2R)-3-Sulfolactate <=> 3-Sulfopyruvate. (2R)-3-Sulfolactate + NAD+ <=> 3-Sulfopyruvate + NADH + H+ (R07136, EC 1.1.1.37). Catalysed by malate dehydrogenase: NTU39_10530.
* 3-Oxopropanoate <=> Acetyl-CoA. 3-Oxopropanoate + CoA + NAD+ <=> Acetyl-CoA + CO2 + NADH + H+ (R00705, EC 1.2.1.18, 1.2.1.27). Catalysed by malonate-semialdehyde dehydrogenase (acetylating) / methylmalonate-semialdehyde dehydrogenase: NTU39_01890, NTU39_22765, NTU39_26625.
* 3-Oxopropanoate <=> Acetyl-CoA. 3-Oxopropanoate + CoA + NADP+ <=> Acetyl-CoA + CO2 + NADPH + H+ (R00706, EC 1.2.1.18). Catalysed by malonate-semialdehyde dehydrogenase (acetylating) / methylmalonate-semialdehyde dehydrogenase: NTU39_01890, NTU39_22765, NTU39_26625.
* Reduced FMN <=> FMN. Reduced FMN + NAD+ <=> FMN + NADH + H+ (R05705, EC 1.5.1.36). Catalysed by flavin-dependent trigonelline monooxygenase, reductase component: NTU39_19945; 4-hydroxyphenylacetate 3-hydroxylase, reductase component: NTU39_13760.
* 3,4-Dihydroxyphenylacetate <=> 2-Hydroxy-5-carboxymethylmuconate semialdehyde. 3,4-Dihydroxyphenylacetate + Oxygen <=> 2-Hydroxy-5-carboxymethylmuconate semialdehyde (R03303, EC 1.13.11.15). Catalysed by 3,4-dihydroxyphenylacetate 2,3-dioxygenase: NTU39_25220.
* 2-Hydroxy-5-carboxymethylmuconate semialdehyde <=> 5-Carboxymethyl-2-hydroxymuconate. 2-Hydroxy-5-carboxymethylmuconate semialdehyde + NAD+ + H2O <=> 5-Carboxymethyl-2-hydroxymuconate + NADH + H+ (R04418, EC 1.2.1.60). Catalysed by 5-carboxymethyl-2-hydroxymuconic-semialdehyde dehydrogenase: NTU39_25225.
* 2,3-Dihydroxy-p-cumate <=> 2-Hydroxy-3-carboxy-6-oxo-7-methylocta-2,4-dienoate. 2,3-Dihydroxy-p-cumate + Oxygen <=> 2-Hydroxy-3-carboxy-6-oxo-7-methylocta-2,4-dienoate (R05248, EC 1.13.11.-). Catalysed by 2,3-dihydroxy-p-cumate/2,3-dihydroxybenzoate 3,4-dioxygenase: NTU39_03725.
* Acetoacetate <=> (R)-3-Hydroxybutanoate. (R)-3-Hydroxybutanoate + NAD+ <=> Acetoacetate + NADH + H+ (R01361, EC 1.1.1.30). Catalysed by 3-hydroxybutyrate dehydrogenase: NTU39_16350, NTU39_24360.
* Uracil <=> (Z)-3-Ureidoacrylate peracid. Uracil + Reduced FMN + Oxygen <=> (Z)-3-Ureidoacrylate peracid + FMN (R09936, EC 1.14.99.46). Catalysed by flavin reductase: NTU39_07935.
* L-Serine <=> Pyruvate. L-Serine <=> Pyruvate + Ammonia (R00220, EC 4.3.1.17, 4.3.1.19). Catalysed by L-serine dehydratase: NTU39_25965; threonine dehydratase: ilvA, NTU39_15765.
* 3-Aminopropanal <=> beta-Alanine. 3-Aminopropanal + NAD+ + H2O <=> beta-Alanine + NADH + H+ (R00904, EC 1.2.1.3). Catalysed by aldehyde dehydrogenase (NAD+): NTU39_05995, NTU39_07560, NTU39_12445, NTU39_18820.
* 8-Amino-7-(carboxyamino)nonanoate <=> Dethiobiotin. 8-Amino-7-(carboxyamino)nonanoate + ATP <=> Dethiobiotin + ADP + Orthophosphate (R12934, EC 6.3.3.3). Catalysed by dethiobiotin synthetase: bioD.
* L-Histidine <=> Hercynine. L-Histidine + 3 S-Adenosyl-L-methionine + H+ <=> Hercynine + 3 S-Adenosyl-L-homocysteine (R01169, EC 2.1.1.44). Catalysed by L-histidine Nalpha-methyltransferase: egtD (NTU39_22060).
* 1D-myo-Inositol 3-phosphate <=> myo-Inositol. 1D-myo-Inositol 3-phosphate + H2O <=> myo-Inositol + Orthophosphate (R01187, EC 3.1.3.25). Catalysed by myo-inositol-1(or 4)-monophosphatase: NTU39_09315, NTU39_10710, NTU39_13910.
* (S)-Malate <=> Pyruvate + CO2. (S)-Malate + NADP+ <=> Pyruvate + CO2 + NADPH + H+ (R00216, EC 1.1.1.40). Catalysed by malate dehydrogenase (oxaloacetate-decarboxylating)(NADP+): NTU39_20820, NTU39_23595, NTU39_25495.
* 2-Oxo-2,3-dihydrofuran-5-acetate <=> 3-Oxoadipate. 2-Oxo-2,3-dihydrofuran-5-acetate + H2O <=> 3-Oxoadipate (R02991, EC 3.1.1.24). Catalysed by 3-oxoadipate enol-lactonase: pcaD (NTU39_02575), pcaD (NTU39_06325).
* 1-Acyl-sn-glycerol 3-phosphate <=> Phosphatidate. Phosphatidate + CoA <=> 1-Acyl-sn-glycerol 3-phosphate + Acyl-CoA (R02241, EC 2.3.1.51). Catalysed by 1-acyl-sn-glycerol-3-phosphate acyltransferase: NTU39_23025, NTU39_23390.
* cis-4-Hydroxy-D-proline <=> 1-Pyrroline-4-hydroxy-2-carboxylate. cis-4-Hydroxy-D-proline + Acceptor <=> 1-Pyrroline-4-hydroxy-2-carboxylate + Reduced acceptor (R11428, EC 1.5.99.-). Catalysed by D-hydroxyproline dehydrogenase subunit gamma: NTU39_17060.
* 2,5-Dioxopentanoate <=> 2-Oxoglutarate. 2,5-Dioxopentanoate + NADP+ + H2O <=> 2-Oxoglutarate + NADPH + H+ (R00264, EC 1.2.1.26, 1.2.1.3). Catalysed by aldehyde dehydrogenase (NAD+): NTU39_05995, NTU39_07560, NTU39_12445, NTU39_18820; 2,5-dioxopentanoate dehydrogenase: NTU39_22100.
* N6-Hydroxy-L-lysine <=> N6-Acetyl-N6-hydroxy-L-lysine. Acetyl-CoA + N6-Hydroxy-L-lysine <=> CoA + N6-Acetyl-N6-hydroxy-L-lysine (R03168, EC 2.3.1.102). Catalysed by acetyl CoA:N6-hydroxylysine acetyl transferase: NTU39_16945.
* Prephenate <=> 3-(4-Hydroxyphenyl)pyruvate. Prephenate + NAD+ <=> 3-(4-Hydroxyphenyl)pyruvate + CO2 + NADH + H+ (R01728, EC 1.3.1.12). Catalysed by prephenate dehydrogenase: NTU39_07235.
* Prephenate <=> L-Arogenate. Oxaloacetate + L-Arogenate <=> L-Aspartate + Prephenate (R01731, EC 2.6.1.57). Catalysed by aromatic-amino-acid transaminase: NTU39_04070, NTU39_09980, NTU39_25200.
* 1-Acylglycerol <=> Glycerol. 1-Acylglycerol + H2O <=> Glycerol + Fatty acid (R01351, EC 3.1.1.23). Catalysed by acylglycerol lipase: NTU39_07320.
* Phthalate <=> cis-4,5-Dihydroxycyclohexa-1(6),2-diene-1,2-dicarboxylate. Phthalate + Oxygen + NADH + H+ <=> cis-4,5-Dihydroxycyclohexa-1(6),2-diene-1,2-dicarboxylate + NAD+ (R03630, EC 1.14.12.7). Catalysed by phthalate 4,5-dioxygenase: NTU39_07750.
* L-Ornithine <=> D-Ornithine (R00672, EC 5.1.1.10). Catalysed by amino-acid racemase: NTU39_07920.
* L-Arogenate <=> L-Phenylalanine. L-Arogenate <=> L-Phenylalanine + H2O + CO2 (R00691, EC 4.2.1.51, 4.2.1.91). Catalysed by cyclohexadienyl dehydratase: NTU39_25910; chorismate mutase / prephenate dehydratase: pheA.
* Nitrate <=> Nitrite. Nitrate + Hydroquinone <=> Nitrite + Quinone + H2O (R09497, EC 1.7.5.1). Catalysed by nitrate reductase / nitrite oxidoreductase, beta subunit: narH; nitrate reductase gamma subunit: narI.
* D-Glucose 1-phosphate <=> D-Glucose 6-phosphate (R08639, EC 5.4.2.2). Catalysed by phosphoglucomutase: pgm; phosphomannomutase / phosphoglucomutase: NTU39_22990.
* UDP-N-acetyl-alpha-D-glucosamine <=> UDP-N-acetyl-D-mannosamine (R00420, EC 5.1.3.14). Catalysed by UDP-N-acetylglucosamine 2-epimerase (non-hydrolysing): wecB (NTU39_25380).
* Hexadecanoic acid <=> Palmitoyl-CoA. ATP + Hexadecanoic acid + CoA <=> AMP + Palmitoyl-CoA + Diphosphate (R01280, EC 6.2.1.3). Catalysed by long-chain-fatty-acid---CoA ligase: NTU39_07660, NTU39_15515, NTU39_16925, NTU39_19485, NTU39_21295.
* Ubiquinone + NADH + H+ => Ubiquinol + NAD+. Ubiquinone + NADH + H+ + 4 H+ <=> Ubiquinol + NAD+ + 4 H+ (R11945, EC 7.1.1.2). Catalysed by NADH-quinone oxidoreductase subunit A: NTU39_10280, ndhC (NTU39_15695); NADH-quinone oxidoreductase subunit B: NTU39_10285; NADH-quinone oxidoreductase subunit C: NTU39_10290; NADH-quinone oxidoreductase subunit D: NTU39_10295; NADH-quinone oxidoreductase subunit E: nuoE (NTU39_10300); NADH-quinone oxidoreductase subunit F: nuoF (NTU39_10305); NADH-quinone oxidoreductase subunit G: nuoG (NTU39_10310); NADH-quinone oxidoreductase subunit H: nuoH (NTU39_10315); NADH-quinone oxidoreductase subunit I: nuoI (NTU39_10320); NADH-quinone oxidoreductase subunit J: NTU39_10325; NADH-quinone oxidoreductase subunit K: nuoK (NTU39_10330); NADH-quinone oxidoreductase subunit L: nuoL (NTU39_10335); NADH-quinone oxidoreductase subunit M: NTU39_09280, NTU39_10340; NADH-quinone oxidoreductase subunit N: nuoN (NTU39_10345).
* D-Ribose 5-phosphate <=> 5-Phospho-alpha-D-ribose 1-diphosphate. ATP + D-Ribose 5-phosphate <=> AMP + 5-Phospho-alpha-D-ribose 1-diphosphate (R01049, EC 2.7.6.1). Catalysed by ribose-phosphate pyrophosphokinase: NTU39_03225, NTU39_13650.
